F_prausnitzii_A2165 (cumbof/muODE), a genome-scale metabolic model of an organism or community that the file does not name: subsystems with one or two reactions (part 2 of 2)

dTDP-3-acetamido-alpha-D-fucose biosynthesis
1. dTTP:alpha-D-glucose-1-phosphate thymidylyltransferase, EC 2.7.7.24
   Glucose-1-phosphate + TTP ⇌ PPi + dTDPglucose  (cytosol)
   Genes: CP022479_1_1142
2. dTDPglucose 4,6-hydro-lyase, EC 4.2.1.46
   dTDPglucose → H2O + dTDP-4-oxo-6-deoxy-D-glucose  (cytosol)
   Genes: CP022479_1_1140

dTDP-D-olivose, dTDP-D-oliose and dTDP-D-mycarose biosynthesis
1. dTTP:alpha-D-glucose-1-phosphate thymidylyltransferase, EC 2.7.7.24
   Glucose-1-phosphate + TTP ⇌ PPi + dTDPglucose  (cytosol)
   Genes: CP022479_1_1142
2. dTDPglucose 4,6-hydro-lyase, EC 4.2.1.46
   dTDPglucose → H2O + dTDP-4-oxo-6-deoxy-D-glucose  (cytosol)
   Genes: CP022479_1_1140

dTDP-L-olivose biosynthesis
1. dTTP:alpha-D-glucose-1-phosphate thymidylyltransferase, EC 2.7.7.24
   Glucose-1-phosphate + TTP ⇌ PPi + dTDPglucose  (cytosol)
   Genes: CP022479_1_1142
2. dTDPglucose 4,6-hydro-lyase, EC 4.2.1.46
   dTDPglucose → H2O + dTDP-4-oxo-6-deoxy-D-glucose  (cytosol)
   Genes: CP022479_1_1140

dTDP-L-mycarose biosynthesis
1. dTTP:alpha-D-glucose-1-phosphate thymidylyltransferase, EC 2.7.7.24
   Glucose-1-phosphate + TTP ⇌ PPi + dTDPglucose  (cytosol)
   Genes: CP022479_1_1142
2. dTDPglucose 4,6-hydro-lyase, EC 4.2.1.46
   dTDPglucose → H2O + dTDP-4-oxo-6-deoxy-D-glucose  (cytosol)
   Genes: CP022479_1_1140

dTDP-L-megosamine biosynthesis
1. dTTP:alpha-D-glucose-1-phosphate thymidylyltransferase, EC 2.7.7.24
   Glucose-1-phosphate + TTP ⇌ PPi + dTDPglucose  (cytosol)
   Genes: CP022479_1_1142
2. dTDPglucose 4,6-hydro-lyase, EC 4.2.1.46
   dTDPglucose → H2O + dTDP-4-oxo-6-deoxy-D-glucose  (cytosol)
   Genes: CP022479_1_1140

dTDP-4-O-demethyl-beta-L-noviose biosynthesis
1. dTTP:alpha-D-glucose-1-phosphate thymidylyltransferase, EC 2.7.7.24
   Glucose-1-phosphate + TTP ⇌ PPi + dTDPglucose  (cytosol)
   Genes: CP022479_1_1142
2. dTDPglucose 4,6-hydro-lyase, EC 4.2.1.46
   dTDPglucose → H2O + dTDP-4-oxo-6-deoxy-D-glucose  (cytosol)
   Genes: CP022479_1_1140

dTDP-D-beta-fucofuranose biosynthesis
1. dTTP:alpha-D-glucose-1-phosphate thymidylyltransferase, EC 2.7.7.24
   Glucose-1-phosphate + TTP ⇌ PPi + dTDPglucose  (cytosol)
   Genes: CP022479_1_1142
2. dTDPglucose 4,6-hydro-lyase, EC 4.2.1.46
   dTDPglucose → H2O + dTDP-4-oxo-6-deoxy-D-glucose  (cytosol)
   Genes: CP022479_1_1140

dTDP-N-acetylviosamine biosynthesis
1. dTTP:alpha-D-glucose-1-phosphate thymidylyltransferase, EC 2.7.7.24
   Glucose-1-phosphate + TTP ⇌ PPi + dTDPglucose  (cytosol)
   Genes: CP022479_1_1142
2. dTDPglucose 4,6-hydro-lyase, EC 4.2.1.46
   dTDPglucose → H2O + dTDP-4-oxo-6-deoxy-D-glucose  (cytosol)
   Genes: CP022479_1_1140

dTDP-3-acetamido-3,6-dideoxy-alpha-D-glucose biosynthesis
1. dTTP:alpha-D-glucose-1-phosphate thymidylyltransferase, EC 2.7.7.24
   Glucose-1-phosphate + TTP ⇌ PPi + dTDPglucose  (cytosol)
   Genes: CP022479_1_1142
2. dTDPglucose 4,6-hydro-lyase, EC 4.2.1.46
   dTDPglucose → H2O + dTDP-4-oxo-6-deoxy-D-glucose  (cytosol)
   Genes: CP022479_1_1140

dTDP-6-deoxy-alpha-D-allose biosynthesis
1. dTTP:alpha-D-glucose-1-phosphate thymidylyltransferase, EC 2.7.7.24
   Glucose-1-phosphate + TTP ⇌ PPi + dTDPglucose  (cytosol)
   Genes: CP022479_1_1142
2. dTDPglucose 4,6-hydro-lyase, EC 4.2.1.46
   dTDPglucose → H2O + dTDP-4-oxo-6-deoxy-D-glucose  (cytosol)
   Genes: CP022479_1_1140

dTDP-alpha-D-mycaminose biosynthesis
1. dTTP:alpha-D-glucose-1-phosphate thymidylyltransferase, EC 2.7.7.24
   Glucose-1-phosphate + TTP ⇌ PPi + dTDPglucose  (cytosol)
   Genes: CP022479_1_1142
2. dTDPglucose 4,6-hydro-lyase, EC 4.2.1.46
   dTDPglucose → H2O + dTDP-4-oxo-6-deoxy-D-glucose  (cytosol)
   Genes: CP022479_1_1140

dTDP-beta-L-4-epi-vancosamine biosynthesis
1. dTTP:alpha-D-glucose-1-phosphate thymidylyltransferase, EC 2.7.7.24
   Glucose-1-phosphate + TTP ⇌ PPi + dTDPglucose  (cytosol)
   Genes: CP022479_1_1142
2. dTDPglucose 4,6-hydro-lyase, EC 4.2.1.46
   dTDPglucose → H2O + dTDP-4-oxo-6-deoxy-D-glucose  (cytosol)
   Genes: CP022479_1_1140

dTDP-beta-L-digitoxose biosynthesis
1. dTTP:alpha-D-glucose-1-phosphate thymidylyltransferase, EC 2.7.7.24
   Glucose-1-phosphate + TTP ⇌ PPi + dTDPglucose  (cytosol)
   Genes: CP022479_1_1142
2. dTDPglucose 4,6-hydro-lyase, EC 4.2.1.46
   dTDPglucose → H2O + dTDP-4-oxo-6-deoxy-D-glucose  (cytosol)
   Genes: CP022479_1_1140

dTDP-D-ravidosamine and dTDP-4-acetyl-D-ravidosamine biosynthesis
1. dTTP:alpha-D-glucose-1-phosphate thymidylyltransferase, EC 2.7.7.24
   Glucose-1-phosphate + TTP ⇌ PPi + dTDPglucose  (cytosol)
   Genes: CP022479_1_1142
2. dTDPglucose 4,6-hydro-lyase, EC 4.2.1.46
   dTDPglucose → H2O + dTDP-4-oxo-6-deoxy-D-glucose  (cytosol)
   Genes: CP022479_1_1140

dTDP-L-daunosamine biosynthesis
1. dTTP:alpha-D-glucose-1-phosphate thymidylyltransferase, EC 2.7.7.24
   Glucose-1-phosphate + TTP ⇌ PPi + dTDPglucose  (cytosol)
   Genes: CP022479_1_1142
2. dTDPglucose 4,6-hydro-lyase, EC 4.2.1.46
   dTDPglucose → H2O + dTDP-4-oxo-6-deoxy-D-glucose  (cytosol)
   Genes: CP022479_1_1140

dTDP-sibirosamine biosynthesis
1. dTTP:alpha-D-glucose-1-phosphate thymidylyltransferase, EC 2.7.7.24
   Glucose-1-phosphate + TTP ⇌ PPi + dTDPglucose  (cytosol)
   Genes: CP022479_1_1142
2. dTDPglucose 4,6-hydro-lyase, EC 4.2.1.46
   dTDPglucose → H2O + dTDP-4-oxo-6-deoxy-D-glucose  (cytosol)
   Genes: CP022479_1_1140

glycerol degradation III
1. Propane-1,3-diol:NAD+ 1-oxidoreductase, EC 1.1.1.1
   H+ + NADH + Propanal ⇌ NAD + Optal  (cytosol)
   Genes: CP022479_1_1990 or CP022479_1_856
2. propane-1,3-diol:NAD+ 1-oxidoreductase, EC 1.1.1.202
   NAD + 1,3-Propanediol ⇌ H+ + NADH + 3-Hydroxypropanal  (cytosol)
   Genes: CP022479_1_856

D-xylose degradation V
1. D-Xylonate hydro-lyase, EC 4.2.1.82
   D-Xylonate → H2O + 2-Dehydro-3-deoxy-D-xylonate  (cytosol)
   Genes: CP022479_1_1211

D-xylose degradation VI
1. D-Xylonate hydro-lyase, EC 4.2.1.82
   D-Xylonate → H2O + 2-Dehydro-3-deoxy-D-xylonate  (cytosol)
   Genes: CP022479_1_1211

L-arabinose degradation III
1. L-Arabinonate hydro-lyase, EC 4.2.1.25
   L-Arabinonate → H2O + 2-Dehydro-3-deoxy-L-pentonate  (cytosol)
   Genes: CP022479_1_1211

L-arabinose degradation V
1. L-Arabinonate hydro-lyase, EC 4.2.1.25
   L-Arabinonate → H2O + 2-Dehydro-3-deoxy-L-pentonate  (cytosol)
   Genes: CP022479_1_1211

m-cresol degradation
1. Phenylethylalcohol:NAD+ oxidoreductase, EC 1.1.1.1
   NAD + 2-phenylethanol ⇌ H+ + NADH + alpha-Tolualdehyde  (cytosol)
   Genes: CP022479_1_1990 or CP022479_1_856
2. 4-Hydroxyphenylethanol:NAD+ oxidoreductase, EC 1.1.1.1
   NAD + Tyrosol ⇌ H+ + NADH + 4-Hydroxyphenylacetaldehyde  (cytosol)
   Genes: CP022479_1_1990 or CP022479_1_856

1,3-dimethylbenzene degradation to 3-methylbenzoate
1. Phenylethylalcohol:NAD+ oxidoreductase, EC 1.1.1.1
   NAD + 2-phenylethanol ⇌ H+ + NADH + alpha-Tolualdehyde  (cytosol)
   Genes: CP022479_1_1990 or CP022479_1_856
2. 4-Hydroxyphenylethanol:NAD+ oxidoreductase, EC 1.1.1.1
   NAD + Tyrosol ⇌ H+ + NADH + 4-Hydroxyphenylacetaldehyde  (cytosol)
   Genes: CP022479_1_1990 or CP022479_1_856

1,4-dimethylbenzene degradation to 4-methylbenzoate
1. Phenylethylalcohol:NAD+ oxidoreductase, EC 1.1.1.1
   NAD + 2-phenylethanol ⇌ H+ + NADH + alpha-Tolualdehyde  (cytosol)
   Genes: CP022479_1_1990 or CP022479_1_856
2. 4-Hydroxyphenylethanol:NAD+ oxidoreductase, EC 1.1.1.1
   NAD + Tyrosol ⇌ H+ + NADH + 4-Hydroxyphenylacetaldehyde  (cytosol)
   Genes: CP022479_1_1990 or CP022479_1_856

3-chlorotoluene degradation II
1. Phenylethylalcohol:NAD+ oxidoreductase, EC 1.1.1.1
   NAD + 2-phenylethanol ⇌ H+ + NADH + alpha-Tolualdehyde  (cytosol)
   Genes: CP022479_1_1990 or CP022479_1_856
2. 4-Hydroxyphenylethanol:NAD+ oxidoreductase, EC 1.1.1.1
   NAD + Tyrosol ⇌ H+ + NADH + 4-Hydroxyphenylacetaldehyde  (cytosol)
   Genes: CP022479_1_1990 or CP022479_1_856

toluene degradation to benzoate
1. Phenylethylalcohol:NAD+ oxidoreductase, EC 1.1.1.1
   NAD + 2-phenylethanol ⇌ H+ + NADH + alpha-Tolualdehyde  (cytosol)
   Genes: CP022479_1_1990 or CP022479_1_856
2. 4-Hydroxyphenylethanol:NAD+ oxidoreductase, EC 1.1.1.1
   NAD + Tyrosol ⇌ H+ + NADH + 4-Hydroxyphenylacetaldehyde  (cytosol)
   Genes: CP022479_1_1990 or CP022479_1_856

spermine biosynthesis
1. S-adenosylmethioninamine:spermidine 3-aminopropyltransferase, EC 2.5.1.16
   S-Adenosylmethioninamine + Spermidine ⇌ H+ + 5-Methylthioadenosine + Spermine  (cytosol)
   Genes: CP022479_1_945

acrylate degradation
1. 3-Hydroxypropionyl-CoA hydro-lyase, EC 4.2.1.116
   3-Hydroxypropanoyl-CoA ⇌ H2O + Acrylyl-CoA  (cytosol)

acrylate degradation II
1. 3-Hydroxypropionyl-CoA hydro-lyase, EC 4.2.1.116
   3-Hydroxypropanoyl-CoA ⇌ H2O + Acrylyl-CoA  (cytosol)

nicotinate degradation III
1. (2R,3S)-2,3-dimethylmalate hydro-lyase (dimethylmaleate-forming), EC 4.2.1.85
   2,3-Dimethylmalate ⇌ H2O + Dimethylmaleic acid  (cytosol)
   Genes: CP022479_1_2393 and CP022479_1_2394
2. (2R,3S)-2,3-dimethylmalate hydro-lyase (dimethylmaleate-forming), EC 4.2.1.85
   (2R,3S)-2,3-Dimethylmalate ⇌ H2O + Dimethylmaleic acid  (cytosol)
   Genes: CP022479_1_2393 and CP022479_1_2394

quinate degradation II
1. 3-Dehydroquinate hydro-lyase, EC 4.2.1.10
   5-Dehydroquinate → H2O + 3-Dehydroshikimate  (cytosol)
   Genes: CP022479_1_1495

gallate biosynthesis
1. 3-Dehydroquinate hydro-lyase, EC 4.2.1.10
   5-Dehydroquinate → H2O + 3-Dehydroshikimate  (cytosol)
   Genes: CP022479_1_1495

quinate degradation I
1. 3-Dehydroquinate hydro-lyase, EC 4.2.1.10
   5-Dehydroquinate → H2O + 3-Dehydroshikimate  (cytosol)
   Genes: CP022479_1_1495

galactitol degradation
1. ATP:D-tagatose-6-phosphate 1-phosphotransferase, EC 2.7.1.11
   ATP + D-Tagatose 6-phosphate → H+ + ADP + D-Tagatose 1,6-biphosphate  (cytosol)
   Genes: CP022479_1_1138 or CP022479_1_225

L-proline degradation I
1. L-glutamate 5-semialdehyde dehydratase (spontaneous)
   L-Glutamate5-semialdehyde → H2O + H+ + 1-Pyrroline-5-carboxylate  (cytosol)
2. proline oxidase, EC 1.5.1.2
   L-Proline + Ubiquinone-8 → H+ + 1-Pyrroline-5-carboxylate + Ubiquinol-8  (cytosol)
   Genes: CP022479_1_362

ethylene biosynthesis II (microbes)
1. L-glutamate 5-semialdehyde dehydratase (spontaneous)
   L-Glutamate5-semialdehyde → H2O + H+ + 1-Pyrroline-5-carboxylate  (cytosol)

indolmycin biosynthesis
1. L-glutamate 5-semialdehyde dehydratase (spontaneous)
   L-Glutamate5-semialdehyde → H2O + H+ + 1-Pyrroline-5-carboxylate  (cytosol)

hydroxymethylpyrimidine salvage
1. ATP:4-amino-5-hydroxymethyl-2-methylpyrimidine 5-phosphotransferase, EC 2.7.1.49
   ATP + Toxopyrimidine → H+ + ADP + 4-Amino-5-phosphomethyl-2-methylpyrimidine  (cytosol)
   Genes: CP022479_1_2686
2. ATP:4-amino-2-methyl-5-phosphomethylpyrimidine phosphotransferase, EC 2.7.4.7
   H+ + ATP + 4-Amino-5-phosphomethyl-2-methylpyrimidine ⇌ ADP + 4-Amino-2-methyl-5-diphosphomethylpyrimidine  (cytosol)
   Genes: CP022479_1_2686

L-selenocysteine biosynthesis I (bacteria)
1. ATP:selenide, water phosphotransferase, EC 2.7.9.3
   H2O + ATP + Selenide ⇌ Phosphate + 2 H+ + AMP + Selenophosphate  (cytosol)
   Genes: CP022479_1_342
2. L-Serine:tRNA(Ser) ligase (AMP-forming), EC 6.1.1.11
   ATP + L-Serine + tRNA(Ser) ⇌ PPi + 2 H+ + AMP + L-Seryl-tRNA(Ser)  (cytosol)
   Genes: CP022479_1_1737

adenosylcobalamin biosynthesis from adenosylcobinamide-GDP I
1. Nicotinate-nucleotide:dimethylbenzimidazole phospho-D-ribosyltransferase, EC 2.4.2.21
   Nicotinate ribonucleotide + Dimethylbenzimidazole ⇌ H+ + Niacin + alpha-Ribazole 5'-phosphate  (cytosol)
   Genes: CP022479_1_2273
2. Nicotinate-nucleotide 5-hydroxybenzimidazole phosphoribosyltransferase, EC 2.4.2.21
   Nicotinate ribonucleotide + 5-hydroxybenzimidazole → H+ + Niacin + N1-(5-Phospho-alpha-D-ribosyl)-5-hydroxybenzimidazole  (cytosol)
   Genes: CP022479_1_2273

adeninyl adenosylcobamide biosynthesis from adenosylcobinamide-GDP
1. Nicotinate-nucleotide:dimethylbenzimidazole phospho-D-ribosyltransferase, EC 2.4.2.21
   Nicotinate ribonucleotide + Dimethylbenzimidazole ⇌ H+ + Niacin + alpha-Ribazole 5'-phosphate  (cytosol)
   Genes: CP022479_1_2273
2. Nicotinate-nucleotide 5-hydroxybenzimidazole phosphoribosyltransferase, EC 2.4.2.21
   Nicotinate ribonucleotide + 5-hydroxybenzimidazole → H+ + Niacin + N1-(5-Phospho-alpha-D-ribosyl)-5-hydroxybenzimidazole  (cytosol)
   Genes: CP022479_1_2273

2-methyladeninyl adenosylcobamide biosynthesis from adenosylcobinamide-GDP
1. Nicotinate-nucleotide:dimethylbenzimidazole phospho-D-ribosyltransferase, EC 2.4.2.21
   Nicotinate ribonucleotide + Dimethylbenzimidazole ⇌ H+ + Niacin + alpha-Ribazole 5'-phosphate  (cytosol)
   Genes: CP022479_1_2273
2. Nicotinate-nucleotide 5-hydroxybenzimidazole phosphoribosyltransferase, EC 2.4.2.21
   Nicotinate ribonucleotide + 5-hydroxybenzimidazole → H+ + Niacin + N1-(5-Phospho-alpha-D-ribosyl)-5-hydroxybenzimidazole  (cytosol)
   Genes: CP022479_1_2273

5-methoxy-6-methylbenzimidazolyl adenosylcobamide biosynthesis from adenosylcobinamide-GDP
1. Nicotinate-nucleotide:dimethylbenzimidazole phospho-D-ribosyltransferase, EC 2.4.2.21
   Nicotinate ribonucleotide + Dimethylbenzimidazole ⇌ H+ + Niacin + alpha-Ribazole 5'-phosphate  (cytosol)
   Genes: CP022479_1_2273
2. Nicotinate-nucleotide 5-hydroxybenzimidazole phosphoribosyltransferase, EC 2.4.2.21
   Nicotinate ribonucleotide + 5-hydroxybenzimidazole → H+ + Niacin + N1-(5-Phospho-alpha-D-ribosyl)-5-hydroxybenzimidazole  (cytosol)
   Genes: CP022479_1_2273

5-methoxybenzimidazolyl adenosylcobamide biosynthesis from adenosylcobinamide-GDP
1. Nicotinate-nucleotide:dimethylbenzimidazole phospho-D-ribosyltransferase, EC 2.4.2.21
   Nicotinate ribonucleotide + Dimethylbenzimidazole ⇌ H+ + Niacin + alpha-Ribazole 5'-phosphate  (cytosol)
   Genes: CP022479_1_2273
2. Nicotinate-nucleotide 5-hydroxybenzimidazole phosphoribosyltransferase, EC 2.4.2.21
   Nicotinate ribonucleotide + 5-hydroxybenzimidazole → H+ + Niacin + N1-(5-Phospho-alpha-D-ribosyl)-5-hydroxybenzimidazole  (cytosol)
   Genes: CP022479_1_2273

5-methylbenzimidazolyl adenosylcobamide biosynthesis from adenosylcobinamide-GDP
1. Nicotinate-nucleotide:dimethylbenzimidazole phospho-D-ribosyltransferase, EC 2.4.2.21
   Nicotinate ribonucleotide + Dimethylbenzimidazole ⇌ H+ + Niacin + alpha-Ribazole 5'-phosphate  (cytosol)
   Genes: CP022479_1_2273
2. Nicotinate-nucleotide 5-hydroxybenzimidazole phosphoribosyltransferase, EC 2.4.2.21
   Nicotinate ribonucleotide + 5-hydroxybenzimidazole → H+ + Niacin + N1-(5-Phospho-alpha-D-ribosyl)-5-hydroxybenzimidazole  (cytosol)
   Genes: CP022479_1_2273

5-hydroxybenzimidazolyl adenosylcobamide biosynthesis from adenosylcobinamide-GDP
1. Nicotinate-nucleotide:dimethylbenzimidazole phospho-D-ribosyltransferase, EC 2.4.2.21
   Nicotinate ribonucleotide + Dimethylbenzimidazole ⇌ H+ + Niacin + alpha-Ribazole 5'-phosphate  (cytosol)
   Genes: CP022479_1_2273
2. Nicotinate-nucleotide 5-hydroxybenzimidazole phosphoribosyltransferase, EC 2.4.2.21
   Nicotinate ribonucleotide + 5-hydroxybenzimidazole → H+ + Niacin + N1-(5-Phospho-alpha-D-ribosyl)-5-hydroxybenzimidazole  (cytosol)
   Genes: CP022479_1_2273

benzimidazolyl adenosylcobamide biosynthesis from adenosylcobinamide-GDP
1. Nicotinate-nucleotide:dimethylbenzimidazole phospho-D-ribosyltransferase, EC 2.4.2.21
   Nicotinate ribonucleotide + Dimethylbenzimidazole ⇌ H+ + Niacin + alpha-Ribazole 5'-phosphate  (cytosol)
   Genes: CP022479_1_2273
2. Nicotinate-nucleotide 5-hydroxybenzimidazole phosphoribosyltransferase, EC 2.4.2.21
   Nicotinate ribonucleotide + 5-hydroxybenzimidazole → H+ + Niacin + N1-(5-Phospho-alpha-D-ribosyl)-5-hydroxybenzimidazole  (cytosol)
   Genes: CP022479_1_2273

L-serine biosynthesis I
1. 3-Phosphoserine:2-oxoglutarate aminotransferase, EC 2.6.1.52
   2-Oxoglutarate + phosphoserine ⇌ L-Glutamate + 3-Phosphonooxypyruvate  (cytosol)
   Genes: CP022479_1_1248
2. O-Phospho-4-hydroxy-L-threonine:2-oxoglutarate aminotransferase, EC 2.6.1.52
   2-Oxoglutarate + 4-(Phosphonooxy)-threonine ⇌ L-Glutamate + 2-Oxo-3-hydroxy-4-phosphobutanoate  (cytosol)
   Genes: CP022479_1_1248

L-arginine degradation II (AST pathway)
1. N2-succinyl-L-ornithine:2-oxoglutarate 5-aminotransferase, EC 2.6.1.81
   2-Oxoglutarate + N2-Succinyl-L-ornithine ⇌ L-Glutamate + N-Succinyl-L-glutamate 5-semialdehyde  (cytosol)
   Genes: CP022479_1_1655

lactose degradation II
1. 3-Ketolactose galactohydrolase, EC 3.2.1.23
   H2O + 3-Ketolactose → beta-D-Glucose + 3-Keto-beta-D-galactose  (cytosol)
   Genes: CP022479_1_1251 or CP022479_1_1422 or CP022479_1_2367 or CP022479_1_2665 or CP022479_1_585

conversion of succinate to propanoate
1. Methylmalonyl-CoA carboxy-lyase, EC 4.1.1.9
   Methylmalonyl-CoA → CO2 + Propionyl-CoA  (cytosol)
   Genes: CP022479_1_2889 or CP022479_1_692 or CP022479_1_2165
2. methylmalonyl-CoA carboxy-lyase, EC 4.1.1.9
   H+ + L-methylmalonyl-CoA → CO2 + Propionyl-CoA  (cytosol)
   Genes: CP022479_1_2889 or CP022479_1_692 or CP022479_1_2165

benzoyl-CoA degradation II (anaerobic)
1. dicarboxylate 3oxoacyl-coa thiolase (c7:0), EC 2.3.1.-
   CoA + 3-Ketopimelyl-CoA ⇌ Acetyl-CoA + Glutaryl-CoA  (cytosol)
   Genes: CP022479_1_355

benzoyl-CoA degradation III (anaerobic)
1. dicarboxylate 3oxoacyl-coa thiolase (c7:0), EC 2.3.1.-
   CoA + 3-Ketopimelyl-CoA ⇌ Acetyl-CoA + Glutaryl-CoA  (cytosol)
   Genes: CP022479_1_355

cob(II)yrinate a,c-diamide biosynthesis II (late cobalt incorporation)
1. precorrin-3B C17-methyltransferase, EC 2.1.1.272
   S-Adenosyl-L-methionine + Cobalt-precorrin 3 ⇌ S-Adenosyl-homocysteine + Cobalt-precorrin 4  (cytosol)
2. rxn06887, EC 6.3.5.9
   2 H2O + 2 ATP + 2 L-Glutamine + Hydrogenobyrinate → 2 Phosphate + 2 H+ + 2 ADP + 2 L-Glutamate + Hydrogenobyrinate diamide  (cytosol)
   Genes: CP022479_1_2272

adenosylcobinamideGDP salvage from cobinamide II
1. adenosylcobyric acid:(R)-1-aminopropan-2-yl phosphate ligase, EC 6.3.1.10
   ATP + Adenosylcobyric acid + (R)-1-Aminopropan-2-yl phosphate → Phosphate + H+ + ADP + Adenosyl cobinamide phosphate  (cytosol)
   Genes: CP022479_1_2278
2. adenosylcobyric acid:(R)-1-aminopropan-2-ol ligase (ADP-forming), EC 6.3.1.10
   ATP + Adenosylcobyric acid + 1-Aminopropan-2-ol → Phosphate + H+ + ADP + Adenosyl cobinamide  (cytosol)
   Genes: CP022479_1_2278

aminopropanol phosphate biosynthesis I
1. L-threonine-O-3-phosphate carboxy-lyase, EC 4.1.1.81
   H+ + L-Threonine phosphate → CO2 + (R)-1-Aminopropan-2-yl phosphate  (cytosol)
   Genes: CP022479_1_2279

candicidin biosynthesis
1. Acetyl-CoA carbon-dioxide ligase, EC 2.1.3.15
   Acetyl-CoA + carboxybiotin → Malonyl-CoA + BIOT  (cytosol)
   Genes: CP022479_1_2158 and CP022479_1_2159
2. Acetyl-CoA:carbon-dioxide ligase (ADP-forming), EC 2.1.3.15
   Acetyl-CoA + Carboxybiotin-carboxyl-carrier protein → Malonyl-CoA + Holo-[carboxylase]  (cytosol)
   Genes: CP022479_1_2158 and CP022479_1_2159

biotin-carboxyl carrier protein assembly
1. Acetyl-CoA carbon-dioxide ligase, EC 2.1.3.15
   Acetyl-CoA + carboxybiotin → Malonyl-CoA + BIOT  (cytosol)
   Genes: CP022479_1_2158 and CP022479_1_2159
2. Acetyl-CoA:carbon-dioxide ligase (ADP-forming), EC 2.1.3.15
   Acetyl-CoA + Carboxybiotin-carboxyl-carrier protein → Malonyl-CoA + Holo-[carboxylase]  (cytosol)
   Genes: CP022479_1_2158 and CP022479_1_2159

bryostatin biosynthesis
1. Malonyl-CoA:[acyl-carrier-protein] S-malonyltransferase, EC 2.3.1.85, 2.3.1.86
   Malonyl-CoA + ACP → CoA + Malonyl-acyl-carrierprotein-  (cytosol)
   Genes: CP022479_1_2350

pederin biosynthesis
1. Malonyl-CoA:[acyl-carrier-protein] S-malonyltransferase, EC 2.3.1.85, 2.3.1.86
   Malonyl-CoA + ACP → CoA + Malonyl-acyl-carrierprotein-  (cytosol)
   Genes: CP022479_1_2350

PWY-8438
1. Malonyl-CoA:[acyl-carrier-protein] S-malonyltransferase, EC 2.3.1.85, 2.3.1.86
   Malonyl-CoA + ACP → CoA + Malonyl-acyl-carrierprotein-  (cytosol)
   Genes: CP022479_1_2350

mycobactin biosynthesis
1. Malonyl-CoA:[acyl-carrier-protein] S-malonyltransferase, EC 2.3.1.85, 2.3.1.86
   Malonyl-CoA + ACP → CoA + Malonyl-acyl-carrierprotein-  (cytosol)
   Genes: CP022479_1_2350

L-glutamate biosynthesis V
1. L-Glutamate:ferredoxin oxidoreductase (transaminating), EC 1.4.7.1
   2 H+ + 2-Oxoglutarate + L-Glutamine + 2 Reducedferredoxin → 2 L-Glutamate + 2 Oxidizedferredoxin  (cytosol)
   Genes: CP022479_1_534

PWY-8189
1. pyruvate ferredoxin oxidoreductase, EC 1.2.7.1
   H+ + CO2 + Acetyl-CoA + 2 Reducedferredoxin ⇌ Pyruvate + CoA + 2 Oxidizedferredoxin  (cytosol)

PWY-8275
1. pyruvate ferredoxin oxidoreductase, EC 1.2.7.1
   H+ + CO2 + Acetyl-CoA + 2 Reducedferredoxin ⇌ Pyruvate + CoA + 2 Oxidizedferredoxin  (cytosol)

PYR-ACCOA-FROX
1. pyruvate ferredoxin oxidoreductase, EC 1.2.7.1
   H+ + CO2 + Acetyl-CoA + 2 Reducedferredoxin ⇌ Pyruvate + CoA + 2 Oxidizedferredoxin  (cytosol)

very long chain fatty acid biosynthesis I
1. (3R)-3-Hydroxyacyl-CoA:NADP+ oxidoreductase, EC 1.1.1.36
   NADP + (R)-3-Hydroxyacyl-CoA ⇌ H+ + NADPH + 3-Oxoacyl-CoA  (cytosol)

galactolipid biosynthesis II
1. UDPglucose:1,2-diacylglycerol 3-D-glucosyltransferase, EC 2.4.1.337
   UDP-glucose + 1,2-Diacyl-sn-glycerol ⇌ UDP + Glcbeta1->3acyl2Gro  (cytosol)
   Genes: CP022479_1_403
2. rxn06700, EC 2.4.1.241
   UDP-galactose + MGDG ⇌ UDP + DGDG  (cytosol)
   Genes: CP022479_1_403

alpha-diglucosyldiacylglycerol biosynthesis
1. UDPglucose:1,2-diacylglycerol 3-D-glucosyltransferase, EC 2.4.1.337
   UDP-glucose + 1,2-Diacyl-sn-glycerol ⇌ UDP + Glcbeta1->3acyl2Gro  (cytosol)
   Genes: CP022479_1_403

type IV lipoteichoic acid biosynthesis (S. pneumoniae)
1. UDPglucose:1,2-diacylglycerol 3-D-glucosyltransferase, EC 2.4.1.337
   UDP-glucose + 1,2-Diacyl-sn-glycerol ⇌ UDP + Glcbeta1->3acyl2Gro  (cytosol)
   Genes: CP022479_1_403

queuosine biosynthesis
1. tRNA-guanine:queuine tRNA-ribosyltransferase, EC 2.4.2.29
   Base Q + tRNA guanine ⇌ H+ + Guanine + tRNA queuine  (cytosol)
   Genes: CP022479_1_255

queuosine biosynthesis II (queuine salvage)
1. tRNA-guanine:queuine tRNA-ribosyltransferase, EC 2.4.2.29
   Base Q + tRNA guanine ⇌ H+ + Guanine + tRNA queuine  (cytosol)
   Genes: CP022479_1_255

queuosine biosynthesis III (queuosine salvage)
1. tRNA-guanine:queuine tRNA-ribosyltransferase, EC 2.4.2.29
   Base Q + tRNA guanine ⇌ H+ + Guanine + tRNA queuine  (cytosol)
   Genes: CP022479_1_255

tetrapyrrole biosynthesis I (from glutamate)
1. L-Glutamate:tRNA(Glu) ligase (AMP-forming), EC 6.1.1.17
   ATP + L-Glutamate + tRNA-Glu → PPi + H+ + AMP + L-Glutamyl-tRNA-Glu  (cytosol)
   Genes: CP022479_1_1953

cis-genanyl-CoA degradation
1. 7-methyl-3-oxo-6-octenoyl-CoA:acetyl-CoA C-acyltransferase, EC 2.3.1.16, 2.3.1.9
   CoA + 7-Methyl-3-oxo-6-octenoyl-CoA ⇌ Acetyl-CoA + 5-Methylhex-4-enoyl-CoA  (cytosol)
   Genes: CP022479_1_355
2. 3-methylcrotonyl-CoA:acetyl-CoA C-acyltransferase, EC 2.3.1.16, 2.3.1.9
   CoA + 5-Methyl-3-oxo-4-hexenoyl-CoA ⇌ H+ + Acetyl-CoA + Dimethylacryloyl-CoA  (cytosol)
   Genes: CP022479_1_355

nitrogen fixation I (ferredoxin)
1. L-alanyl-gamma-glutamate epimerase, EC 5.1.1.20
   L-alanine-D-glutamate ⇌ L-alanine-L-glutamate  (cytosol)
   Genes: CP022479_1_1548 or CP022479_1_1994 or CP022479_1_979

nitrogen fixation II (flavodoxin)
1. L-alanyl-gamma-glutamate epimerase, EC 5.1.1.20
   L-alanine-D-glutamate ⇌ L-alanine-L-glutamate  (cytosol)
   Genes: CP022479_1_1548 or CP022479_1_1994 or CP022479_1_979

muropeptide degradation
1. L-alanyl-gamma-glutamate epimerase, EC 5.1.1.20
   L-alanine-D-glutamate ⇌ L-alanine-L-glutamate  (cytosol)
   Genes: CP022479_1_1548 or CP022479_1_1994 or CP022479_1_979

D-galactarate degradation I
1. ATP:(R)-glycerate 2-phosphotransferase, EC 2.7.1.165
   ATP + Glycerate → H+ + ADP + 2-Phospho-D-glycerate  (cytosol)
   Genes: CP022479_1_2261

D-glucarate degradation I
1. ATP:(R)-glycerate 2-phosphotransferase, EC 2.7.1.165
   ATP + Glycerate → H+ + ADP + 2-Phospho-D-glycerate  (cytosol)
   Genes: CP022479_1_2261

2-O-alpha-mannosyl-D-glycerate degradation
1. ATP:(R)-glycerate 2-phosphotransferase, EC 2.7.1.165
   ATP + Glycerate → H+ + ADP + 2-Phospho-D-glycerate  (cytosol)
   Genes: CP022479_1_2261

creatinine degradation III
1. beta-ketoacyl-ACP synthase (2), EC 2.3.1.180
   H+ + Acetyl-CoA + Malonyl-acyl-carrierprotein- → CO2 + CoA + Acetoacetyl-ACP  (cytosol)
   Genes: CP022479_1_2160

malonate degradation I (biotin-independent)
1. malonyl-[acyl-carrier-protein] carboxy-lyase, EC 2.3.1.-, 2.3.1.41, 4.1.1.-
   H+ + Malonyl-acyl-carrierprotein- → CO2 + Acetyl-ACP  (cytosol)

pyruvate to cytochrome bo oxidase electron transfer
1. pyruvic (cytochrome b1) dehydrogenase, EC 1.2.5.1
   H2O + Pyruvate + Ubiquinone-8 → CO2 + Acetate + Ubiquinol-8  (cytosol)
   Genes: CP022479_1_1214

pyruvate to cytochrome bd oxidase electron transfer
1. pyruvic (cytochrome b1) dehydrogenase, EC 1.2.5.1
   H2O + Pyruvate + Ubiquinone-8 → CO2 + Acetate + Ubiquinol-8  (cytosol)
   Genes: CP022479_1_1214

L-malate degradation I
1. malolactic enzyme, EC 4.1.1.101
   H+ + L-Malate → CO2 + L-Lactate  (cytosol)
   Genes: CP022479_1_1149

L-arginine degradation IX (arginine:pyruvate transaminase pathway)
1. L-arginine:pyruvate aminotransferase, EC 2.6.1.84
   Pyruvate + L-Arginine ⇌ L-Alanine + 2-Oxo-5-guanidinopentanoate  (cytosol)
   Genes: CP022479_1_1022
2. L-Arginine pyruvate transaminase, EC 2.6.1.84
   Pyruvate + L-Arginine ⇌ L-Alanine + 2-Oxoarginine  (cytosol)
   Genes: CP022479_1_1022

aminopropylcadaverine biosynthesis
1. S-adenosylmethioninamine:cadaverine 3-aminopropyltransferase, EC 2.5.1.16
   S-Adenosylmethioninamine + Cadaverine ⇌ H+ + 5-Methylthioadenosine + Aminopropylcadaverine  (cytosol)
   Genes: CP022479_1_945

taurine biosynthesis II
1. (R)-4'-Phosphopantothenate:L-cysteine ligase, EC 6.3.2.5
   ATP + L-Cysteine + 4-phosphopantothenate → PPi + 2 H+ + AMP + (R)-4'-Phosphopantothenoyl-L-cysteine  (cytosol)
   Genes: CP022479_1_2329

(5R)-carbapenem carboxylate biosynthesis
1. proline oxidase, EC 1.5.1.2
   L-Proline + Ubiquinone-8 → H+ + 1-Pyrroline-5-carboxylate + Ubiquinol-8  (cytosol)
   Genes: CP022479_1_362

proline to cytochrome bo oxidase electron transfer
1. proline oxidase, EC 1.5.1.2
   L-Proline + Ubiquinone-8 → H+ + 1-Pyrroline-5-carboxylate + Ubiquinol-8  (cytosol)
   Genes: CP022479_1_362

acetate formation from acetyl-CoA (succinate)
1. RXN-8807, EC 2.8.3.18
   Acetyl-CoA + Succinate ⇌ Acetate + Succinyl-CoA  (cytosol)
   Genes: CP022479_1_357

[2Fe-2S] iron-sulfur cluster biosynthesis
1. RXN-9787, EC 2.8.1.7
   L-Cysteine + a [ThiI sulfur-carrier protein]-L-cysteine → L-Alanine + a ThiI persulfide  (cytosol)
   Genes: CP022479_1_1994 or CP022479_1_306 or CP022479_1_979
2. RXN-9788, EC 2.8.1.7
   2 Reducedferredoxin + a ThiI persulfide + Adenylated-ThiS-Proteins → AMP + 2 Oxidizedferredoxin + a [ThiI sulfur-carrier protein]-L-cysteine + C-terminal Gly-NH-CH(2)-C(O)SH residue  (cytosol)
   Genes: CP022479_1_1994 or CP022479_1_306 or CP022479_1_979

tRNA-uridine 2-thiolation and selenation (bacteria)
1. RXN-9787, EC 2.8.1.7
   L-Cysteine + a [ThiI sulfur-carrier protein]-L-cysteine → L-Alanine + a ThiI persulfide  (cytosol)
   Genes: CP022479_1_1994 or CP022479_1_306 or CP022479_1_979
2. RXN-9788, EC 2.8.1.7
   2 Reducedferredoxin + a ThiI persulfide + Adenylated-ThiS-Proteins → AMP + 2 Oxidizedferredoxin + a [ThiI sulfur-carrier protein]-L-cysteine + C-terminal Gly-NH-CH(2)-C(O)SH residue  (cytosol)
   Genes: CP022479_1_1994 or CP022479_1_306 or CP022479_1_979

bis(guanylyl molybdopterin) cofactor sulfurylation
1. RXN-9787, EC 2.8.1.7
   L-Cysteine + a [ThiI sulfur-carrier protein]-L-cysteine → L-Alanine + a ThiI persulfide  (cytosol)
   Genes: CP022479_1_1994 or CP022479_1_306 or CP022479_1_979
2. RXN-9788, EC 2.8.1.7
   2 Reducedferredoxin + a ThiI persulfide + Adenylated-ThiS-Proteins → AMP + 2 Oxidizedferredoxin + a [ThiI sulfur-carrier protein]-L-cysteine + C-terminal Gly-NH-CH(2)-C(O)SH residue  (cytosol)
   Genes: CP022479_1_1994 or CP022479_1_306 or CP022479_1_979

cytidylyl molybdenum cofactor sulfurylation
1. RXN-9787, EC 2.8.1.7
   L-Cysteine + a [ThiI sulfur-carrier protein]-L-cysteine → L-Alanine + a ThiI persulfide  (cytosol)
   Genes: CP022479_1_1994 or CP022479_1_306 or CP022479_1_979
2. RXN-9788, EC 2.8.1.7
   2 Reducedferredoxin + a ThiI persulfide + Adenylated-ThiS-Proteins → AMP + 2 Oxidizedferredoxin + a [ThiI sulfur-carrier protein]-L-cysteine + C-terminal Gly-NH-CH(2)-C(O)SH residue  (cytosol)
   Genes: CP022479_1_1994 or CP022479_1_306 or CP022479_1_979

L-alanine biosynthesis III
1. RXN-9787, EC 2.8.1.7
   L-Cysteine + a [ThiI sulfur-carrier protein]-L-cysteine → L-Alanine + a ThiI persulfide  (cytosol)
   Genes: CP022479_1_1994 or CP022479_1_306 or CP022479_1_979
2. RXN-9788, EC 2.8.1.7
   2 Reducedferredoxin + a ThiI persulfide + Adenylated-ThiS-Proteins → AMP + 2 Oxidizedferredoxin + a [ThiI sulfur-carrier protein]-L-cysteine + C-terminal Gly-NH-CH(2)-C(O)SH residue  (cytosol)
   Genes: CP022479_1_1994 or CP022479_1_306 or CP022479_1_979

INULIN-DEGRADATION
1. TRANS-RXNAVI-26732.ce.brachyexp.NYSTOSE_NYSTOSE
   H2O [cytosol] + ATP [cytosol] + (2,1-beta-D-fructan) [extracellular space] → Phosphate [cytosol] + H+ [cytosol] + ADP [cytosol] + (2,1-beta-D-fructan) [cytosol]
   Genes: CP022479_1_1781

5,6-dimethylbenzimidazole biosynthesis II (anaerobic)
1. 5-hydroxybenzimidazole synthase, EC 4.1.99.23
   S-Adenosyl-L-methionine + NADH + AIR → Phosphate + H+ + NH3 + L-Methionine + NAD + Formate + 5-hydroxybenzimidazole + 5'-Deoxyadenosine  (cytosol)
   Genes: CP022479_1_1431

PWY-8095
1. 5-hydroxybenzimidazole synthase, EC 4.1.99.23
   S-Adenosyl-L-methionine + NADH + AIR → Phosphate + H+ + NH3 + L-Methionine + NAD + Formate + 5-hydroxybenzimidazole + 5'-Deoxyadenosine  (cytosol)
   Genes: CP022479_1_1431

PWY-8096
1. 5-hydroxybenzimidazole synthase, EC 4.1.99.23
   S-Adenosyl-L-methionine + NADH + AIR → Phosphate + H+ + NH3 + L-Methionine + NAD + Formate + 5-hydroxybenzimidazole + 5'-Deoxyadenosine  (cytosol)
   Genes: CP022479_1_1431

PWY-8097
1. 5-hydroxybenzimidazole synthase, EC 4.1.99.23
   S-Adenosyl-L-methionine + NADH + AIR → Phosphate + H+ + NH3 + L-Methionine + NAD + Formate + 5-hydroxybenzimidazole + 5'-Deoxyadenosine  (cytosol)
   Genes: CP022479_1_1431

PWY-8431
1. 2-iminopropanoate deaminase, EC 3.5.99.10
   H2O + 2-iminiopropanoate → Pyruvate + NH3  (cytosol)

D-serine degradation
1. 2-iminopropanoate deaminase, EC 3.5.99.10
   H2O + 2-iminiopropanoate → Pyruvate + NH3  (cytosol)

L-tryptophan degradation II (via pyruvate)
1. 2-iminopropanoate deaminase, EC 3.5.99.10
   H2O + 2-iminiopropanoate → Pyruvate + NH3  (cytosol)

NADP-RED-FD-NADH
1. Coupled NADP reduction via ferredoxin and NADH (Nfn), EC 1.6.1.4
   H+ + 2 NADP + NADH + 2 Reducedferredoxin → 2 NADPH + NAD + 2 Oxidizedferredoxin  (cytosol)
   Genes: CP022479_1_2728

pyruvate fermentation to propanoate II (acrylate pathway)
1. acryloyl-CoA reductase, EC 1.3.1.95
   NADH + Acrylyl-CoA → NAD + Propionyl-CoA  (cytosol)
   Genes: CP022479_1_350 and CP022479_1_351

NA-TRANSLOCATING-RNF
1. Na(+)-translocating ferredoxin:NAD(+) oxidoreductase complex
   H+ [cytosol] + NAD [cytosol] + 2 Na+ [cytosol] + 2 Reducedferredoxin [cytosol] → NADH [cytosol] + 2 Na+ [extracellular space] + 2 Oxidizedferredoxin [cytosol]
   Genes: CP022479_1_2096 and CP022479_1_2097 and CP022479_1_2100 and CP022479_1_2101

(1,4)-beta-D-xylan degradation
1. Extracellular xylooligosaccharide degradation, EC 3.2.1.37
   9 H2O + Xylan-b-1-4-e0 → 10 Xylose  (extracellular space)
   Genes: CP022479_1_1251 or CP022479_1_1651 or CP022479_1_2367 or CP022479_1_409